Cardiolipin Biosynthesis CL(16:1(9Z)/18:2(9Z,12Z)/18:3(6Z,9Z,12Z)/18:3(6Z,9Z,12Z)) (SMP0084217, PW085235)

Organism: Caenorhabditis elegans
Category: Metabolite Pathway / Metabolic

Summary:
Cardiolipin (CL) is an important component of the inner mitochondrial membrane where it constitutes about 20% of the total lipid composition. It is essential for the optimal function of numerous enzymes that are involved in mitochondrial energy metabolism (Wikipedia). Cardiolipin biosynthesis occurs mainly in the mitochondria, but there also exists an alternative synthesis route for CDP-diacylglycerol that takes place in the endoplasmic reticulum. This second route may supplement this pathway. All membrane-localized enzymes are coloured dark green in the image. First, dihydroxyacetone phosphate (or glycerone phosphate) from glycolysis is used by the cytosolic enzyme glycerol-3-phosphate dehydrogenase [NAD(+)] to synthesize sn-glycerol 3-phosphate. Second, the mitochondrial outer membrane enzyme glycerol-3-phosphate acyltransferase esterifies an acyl-group to the sn-1 position of sn-glycerol 3-phosphate to form 1-acyl-sn-glycerol 3-phosphate (lysophosphatidic acid or LPA). Third, the enzyme 1-acyl-sn-glycerol-3-phosphate acyltransferase converts LPA into phosphatidic acid (PA or 1,2-diacyl-sn-glycerol 3-phosphate) by esterifying an acyl-group to the sn-2 position of the glycerol backbone. PA is then transferred to the inner mitochondrial membrane to continue cardiolipin synthesis. Fourth, magnesium-dependent phosphatidate cytidylyltransferase catalyzes the conversion of PA into CDP-diacylglycerol. Fifth, CDP-diacylglycerol--glycerol-3-phosphate 3-phosphatidyltransferase synthesizes phosphatidylglycerophosphate (PGP). Sixth, phosphatidylglycerophosphatase and protein-tyrosine phosphatase dephosphorylates PGP to form phosphatidylglycerol (PG). Last, cardiolipin synthase catalyzes the synthesis of cardiolipin by transferring a phosphatidyl group from a second CDP-diacylglycerol to PG.

Steps:
1. NADH + Dihydroxyacetone phosphate + Hydrogen Ion => NAD + Glycerol 3-phosphate; catalysed by Glycerol-3-phosphate dehydrogenase [NAD(+)], cytoplasmic (gpdh-2)
2. Palmitoleyl-CoA + Glycerol 3-phosphate => Coenzyme A + LPA(16:1(9Z)/0:0); catalysed by Probable glycerol-3-phosphate acyltransferase, mitochondrial (acl-6)
3. Linoleoyl-CoA + LPA(16:1(9Z)/0:0) => Coenzyme A + PA(16:1(9Z)/18:2(9Z,12Z)); catalysed by Putative 1-acyl-sn-glycerol-3-phosphate acyltransferase acl-1 (acl-1)
4. Transport: PA(16:1(9Z)/18:2(9Z,12Z)) [Mitochondrial Outer Membrane] => PA(16:1(9Z)/18:2(9Z,12Z)) [Mitochondrial Inner Membrane]
5. PA(16:1(9Z)/18:2(9Z,12Z)) + Cytidine triphosphate => Pyrophosphate + CDP-DG(16:1(9Z)/18:2(9Z,12Z)); catalysed by Phosphatidate cytidylyltransferase (cdgs-1); EC 2.7.7.41
6. CDP-DG(16:1(9Z)/18:2(9Z,12Z)) + Glycerol 3-phosphate => Cytidine monophosphate + PGP(16:1(9Z)/18:2(9Z,12Z)); catalysed by CDP-diacylglycerol--glycerol-3-phosphate 3-phosphatidyltransferase (pgs-1); EC 2.7.8.5
7. Water + PGP(16:1(9Z)/18:2(9Z,12Z)) => PG(16:1(9Z)/18:2(9Z,12Z)) + Phosphate; catalysed by Uncharacterized protein (F13D11.3)
8. CDP-DG(18:3(6Z,9Z,12Z)/18:3(6Z,9Z,12Z)) + PG(16:1(9Z)/18:2(9Z,12Z)) => Cytidine monophosphate + CL(16:1(9Z)/18:2(9Z,12Z)/18:3(6Z,9Z,12Z)/18:3(6Z,9Z,12Z)); catalysed by Probable cardiolipin synthase (CMP-forming) (crls-1)

Linked pathways:
Glycolysis via Dihydroxyacetone phosphate

Proteins:
Probable glycerol-3-phosphate dehydrogenase 2 (gpdh-2, P34517); Probable cardiolipin synthase (CMP-forming) (crls-1, O01916); Uncharacterized protein (F13D11.3, Q19388); CDP-diacylglycerol--glycerol-3-phosphate 3-phosphatidyltransferase (pgs-1, Q9BL79); Phosphatidate cytidylyltransferase (cdgs-1, P53439); Putative 1-acyl-sn-glycerol-3-phosphate acyltransferase acl-1 (acl-1, Q93841); Probable glycerol-3-phosphate acyltransferase, mitochondrial (acl-6, Q22949)

Metabolites:
CDP-DG(16:1(9Z)/18:2(9Z,12Z)); CDP-DG(18:3(6Z,9Z,12Z)/18:3(6Z,9Z,12Z)); CL(16:1(9Z)/18:2(9Z,12Z)/18:3(6Z,9Z,12Z)/18:3(6Z,9Z,12Z)); Coenzyme A; Cytidine monophosphate; Cytidine triphosphate; Dihydroxyacetone phosphate; Glycerol 3-phosphate; Hydrogen Ion; LPA(16:1(9Z)/0:0); Linoleoyl-CoA; NAD; NADH; PA(16:1(9Z)/18:2(9Z,12Z)); PG(16:1(9Z)/18:2(9Z,12Z)); PGP(16:1(9Z)/18:2(9Z,12Z)); Palmitoleyl-CoA; Phosphate; Pyrophosphate; Water

References:
PMID 22409430, PMID 28978773, PMID 26121959, PMID 7906398, PMID 9851916, PMID 24449268